AGORA2 Helicobacter pylori GAMchJs124i: Histidine metabolism
Organism: Helicobacter pylori GAMchJs124i
3 reactions and 4 genes.
Reactions are grouped by the subsystem they have in other AGORA2 strains.

reaction | equation | compartment | EC | gene rule | PMID
IMACTD: Imidazole Acetaldeyde Dehydrogenase | H2O + imidazole-4-acetaldehyde + NAD+ -> 2 H+ + imidazol-4-ylacetate + NADH | cytoplasm | 1.2.1.3 | WP_002208084.1 | -
INHINDH: iad[c] amidohydrolase | H2O + Indole-3-acetamide -> indole-3-acetate + Ammonium | cytoplasm | 3.5.1.4 | HMPREF1434_RS05270 | -
IZPN: Imidazolonepropionase | 4-Imidazolone-5-propanoate + H2O -> N-Formimidoyl-L-glutamate + H+ | cytoplasm | 3.5.2.7 | WP_025450635.1 or HMPREF1434_RS07340 | -